Vitamin A metabolism in Helicobacter pylori Hp P 3
Subsystem of AGORA2 Helicobacter pylori Hp P 3, a genome-scale metabolic model of Helicobacter pylori Hp P 3, version 2.01. It holds 4 reactions and 5 genes.
Reactions are grouped by the subsystem they have in other AGORA2 strains.

reaction | equation | compartment | EC | gene rule | PMID
RDH1: Retinol Dehydrogenase (All-Trans) | NAD+ + All-trans-Retinol ⇌ H+ + NADH + All-trans-Retinal | cytoplasm | 1.1.1.1, 1.1.1.105 | AYS23_RS02750 or AYS23_RS07860 | -
RETI1: Retinol Isomerase (11-Cis) | All-trans-Retinol ⇌ 11-cis-retinol | cytoplasm | 5.2.1.7 | WP_000161075.1 | -
HMR_6671: Long-Chain-Alcohol O-Fatty-Acyltransferase | Palmitoyl-CoA (n-C16:0CoA) + 11-cis-retinol ⇌ 11-Cis-Retinyl-Palmitate + CoA | cytoplasm | 2.3.1.75, 2.3.1.76, 2.3.1.135 | WP_000839411.1 or AYS23_RS05280 | -
RTNLAT: Acyl-CoA:retinol O-acyltransferase | Acyl coenzyme A + All-trans-Retinol ⇌ Retinyl Ester + CoA + H+ | cytoplasm | - | AYS23_RS05280 or WP_000839411.1 | -